Cardiolipin Biosynthesis CL(i-14:0/15:0/i-20:0/23:0) (PW318040)

Organism: Mus musculus
Category: Metabolic
Propagated by homology from PW234989

Summary
Cardiolipin (CL) is an important component of the inner mitochondrial membrane where it constitutes about 20% of the total lipid composition. It is essential for the optimal function of numerous enzymes that are involved in mitochondrial energy metabolism (Wikipedia). Cardiolipin biosynthesis occurs mainly in the mitochondria, but there also exists an alternative synthesis route for CDP-diacylglycerol that takes place in the endoplasmic reticulum. This second route may supplement this pathway. All membrane-localized enzymes are coloured dark green in the image. First, dihydroxyacetone phosphate (or glycerone phosphate) from glycolysis is used by the cytosolic enzyme glycerol-3-phosphate dehydrogenase [NAD(+)] to synthesize sn-glycerol 3-phosphate. Second, the mitochondrial outer membrane enzyme glycerol-3-phosphate acyltransferase esterifies an acyl-group to the sn-1 position of sn-glycerol 3-phosphate to form 1-acyl-sn-glycerol 3-phosphate (lysophosphatidic acid or LPA). Third, the enzyme 1-acyl-sn-glycerol-3-phosphate acyltransferase converts LPA into phosphatidic acid (PA or 1,2-diacyl-sn-glycerol 3-phosphate) by esterifying an acyl-group to the sn-2 position of the glycerol backbone. PA is then transferred to the inner mitochondrial membrane to continue cardiolipin synthesis. Fourth, magnesium-dependent phosphatidate cytidylyltransferase catalyzes the conversion of PA into CDP-diacylglycerol. Fifth, CDP-diacylglycerol--glycerol-3-phosphate 3-phosphatidyltransferase synthesizes phosphatidylglycerophosphate (PGP). Sixth, phosphatidylglycerophosphatase and protein-tyrosine phosphatase dephosphorylates PGP to form phosphatidylglycerol (PG). Last, cardiolipin synthase catalyzes the synthesis of cardiolipin by transferring a phosphatidyl group from a second CDP-diacylglycerol to PG. It requires a divalent metal cation cofactor.

Proteins
Glycerol-3-phosphate dehydrogenase [NAD(+)], cytoplasmic (Gpd1, P13707); Glycerol-3-phosphate dehydrogenase [NAD(+)], cytoplasmic (Gpd1, Q5DTS5); 1-Acyl-sn-glycerol-3-phosphate acyltransferase epsilon (Agpat5, Q9D1E8); 1-acyl-sn-glycerol-3-phosphate acyltransferase epsilon (Agpat5, Q8CGN6); Phosphatidate cytidylyltransferase 2 (Cds2, Q99L43); Phosphatidate cytidylyltransferase 2 (Cds2, Q6NSU1); CDP-diacylglycerol--glycerol-3-phosphate 3-phosphatidyltransferase, mitochondrial (Pgs1, Q8BHF7); CDP-diacylglycerol--glycerol-3-phosphate 3-phosphatidyltransferase, mitochondrial (Pgs1, Q8R4R7); Phosphatidylglycerophosphatase and protein-tyrosine phosphatase 1 (Ptpmt1, Q66GT5); Phosphatidylglycerophosphatase and protein-tyrosine phosphatase 1 (Ptpmt1, Q9D622); Glycerol-3-phosphate acyltransferase; Cardiolipin synthase

Genes in the diagram
Gpam, Crls1

Metabolites
Coenzyme A; Cytidine monophosphate; Cytidine triphosphate; Dihydroxyacetone phosphate; Glycerol 3-phosphate; Hydrogen Ion; Isotetradecanoyl-CoA; LysoPA(i-14:0/0:0); NAD; NADH; Pentadecanoyl-CoA; PG(16:0/16:0); Phosphate; Pyrophosphate; Water

Reactions among these elements
1. Dihydroxyacetone phosphate + NADH => Glycerol 3-phosphate + NAD; catalyst: Glycerol-3-phosphate dehydrogenase [NAD(+)], cytoplasmic (Gpd1)
2. Isotetradecanoyl-CoA + Glycerol 3-phosphate => Coenzyme A + LysoPA(i-14:0/0:0); catalyst: Glycerol-3-phosphate acyltransferase